One subsystem of blankName (saracardoso/Metabolic_Models), a genome-scale metabolic model of Homo sapiens: 94 reactions and 109 genes.

1. MAR00448, EC 2.7.1.30
   ATP + glycerol -> ADP + H+ + sn-glycerol-3-phosphate  (mitochondria)
   Genes: GK5 or GK2 or GK or GK3
   Evidence: PMID 6316940 Closed in the default model.

2. MAR00579, EC 2.3.1.15
   sn-glycerol-3-phosphate + acyl-CoA pool -> CoA + 1-acylglycerol-3P pool  (mitochondria)
   Genes: GPAM or GPAT3 or GPAT4 or GPAT2
   Evidence: PMID 12573444, 17170135, 17389595

3. MAR00580, EC 2.3.1.51
   1-acylglycerol-3P pool + acyl-CoA pool -> CoA + phosphatidate-CL pool  (mitochondria)
   Genes: ABHD5 or AGPAT4 or MBOAT2 or AGPAT5 or AGPAT3 or AGPAT2 or MBOAT1 or LCLAT1 or AGPAT1
   Evidence: PMID 16620771

4. MAR00581, EC 2.7.7.41
   CTP + H+ + phosphatidate-CL pool -> CDP-diacylglycerol-CL pool + PPi  (mitochondria)
   Genes: CDS2 or CDS1
   Evidence: PMID 1330695, 9115637

5. MAR00582, EC 2.7.8.5
   CDP-diacylglycerol-CL pool + sn-glycerol-3-phosphate -> CMP + H+ + PGP-CL pool  (mitochondria)
   Genes: PGS1
   Evidence: PMID 10799718, 12531542, 566612

6. MAR00584, EC 3.1.3.27
   H2O + PGP-CL pool -> PG-CL pool + Pi  (mitochondria)
   Evidence: PMID 10799718, 12531542, 566612

7. MAR00586, EC 2.7.8.-
   CDP-diacylglycerol-CL pool + PG-CL pool -> CL pool + CMP + H+  (mitochondria)
   Genes: CRLS1
   Evidence: PMID 10799718, 12531542, 1550861, 566612, 7833797

8. MAR00481, EC 1.1.1.8
   DHAP + H+ + NADH -> NAD+ + sn-glycerol-3-phosphate  (peroxisome)
   Genes: GPD1L or GPD1
   Evidence: PMID 17045662, 7772607 Closed in the default model.

9. MAR00589, EC 2.3.1.51
   1-acylglycerol-3P pool + acyl-CoA pool -> CoA + phosphatidate-LD-PC pool  (cytosol)
   Genes: ABHD5 or AGPAT4 or MBOAT2 or AGPAT5 or AGPAT3 or AGPAT2 or MBOAT1 or LCLAT1 or AGPAT1
   Evidence: PMID 16620771 Closed in the default model.

10. MAR00597, EC 3.1.3.4
   H2O + phosphatidate-LD-PC pool -> 1,2-diacylglycerol-LD-PC pool + Pi  (cytosol)
   Genes: PLPP1 or LPIN2 or PLPPR2 or PLPPR4 or PLPPR3 or LPIN3 or LPIN1 or PLPP2 or PLPP5 or PLPP3 or PLPP4
   Evidence: PMID 8403799, 9370313 Closed in the default model.

11. MAR00625, EC 2.7.8.2
   1,2-diacylglycerol-LD-PC pool + CDP-choline -> CMP + H+ + PC-LD pool  (cytosol)
   Genes: CHPT1 or CEPT1
   Evidence: PMID 3029085, 6295501

12. MAR00623, EC 2.7.8.29
   PC-LD pool + serine -> choline + PS-LD pool  (cytosol)
   Genes: PTDSS1
   Evidence: PMID 10718344, 10600531

13. MAR00636, EC 2.7.1.32
   ATP + choline -> ADP + H+ + phosphocholine  (cytosol)
   Genes: CHKB or CHKA
   Evidence: PMID 11964179, 1618328, 199433, 9370318

14. MAR00638, EC 2.7.7.15
   CTP + H+ + phosphocholine -> CDP-choline + PPi  (cytosol)
   Genes: PCYT1B or PCYT1A
   Evidence: PMID 10480912, 2557076, 8385107, 9593753

15. MAR00468, EC 2.7.8.2
   1,2-diacylglycerol-bile-PC pool + CDP-choline -> bile-PC pool + CMP + H+  (cytosol)
   Genes: CHPT1 or CEPT1
   Evidence: PMID 3029085, 6295501 Closed in the default model.

16. MAR08424, EC 3.1.3.75
   H2O + phosphocholine -> choline + Pi  (cytosol)
   Genes: PHOSPHO1 Closed in the default model.

17. MAR00640, EC 2.3.1.6
   acetyl-CoA + choline -> acetylcholine + CoA  (cytosol)
   Genes: CHAT Closed in the default model.

18. MAR00641, EC 3.1.1.7, 3.1.1.8
   acetylcholine + H2O -> acetate + choline + H+  (cytosol)
   Genes: ACHE or BCHE Closed in the default model.

19. MAR00627, EC 4.1.1.65
   H+ + PS-LD pool -> CO2 + PE-LD pool  (cytosol)
   Genes: PISD

20. MAR00622, EC 2.7.8.29
   PE-LD pool + serine -> ethanolamine + PS-LD pool  (cytosol)
   Genes: PTDSS2
   Evidence: PMID 15052332 Closed in the default model.

21. MAR00647, EC 4.3.1.7
   ethanolamine -> acetaldehyde + H+ + NH3  (cytosol) Closed in the default model.

22. MAR00648, EC 2.7.1.82
   ATP + ethanolamine -> ADP + ethanolamine-phosphate + H+  (cytosol)
   Genes: CHKB or CHKA or ETNK1 or ETNK2
   Evidence: PMID 216713, 9370318

23. MAR00649, EC 3.1.3.75
   ethanolamine-phosphate + H2O -> ethanolamine + Pi  (cytosol)
   Genes: PHOSPHO1
   Evidence: PMID 14983068 Closed in the default model.

24. MAR00651, EC 2.7.7.14
   CTP + ethanolamine-phosphate + H+ -> CDP-ethanolamine + PPi  (cytosol)
   Genes: PCYT2
   Evidence: PMID 8385107

25. MAR00614, EC 2.7.8.1
   1,2-diacylglycerol-LD-PE pool + CDP-ethanolamine -> CMP + H+ + PE-LD pool  (cytosol)
   Genes: CEPT1 or SELENOI
   Evidence: PMID 17132865

26. MAR00642, EC 3.1.4.4
   H2O + PE-LD pool -> ethanolamine + H+ + phosphatidate-LD-PE pool  (cytosol)
   Genes: PLD1 or PLD3 or PLD2 or PLD4
   Evidence: PMID 1869526 Closed in the default model.

27. MAR00598, EC 3.1.3.4
   H2O + phosphatidate-LD-PE pool -> 1,2-diacylglycerol-LD-PE pool + Pi  (cytosol)
   Genes: PLPP1 or LPIN2 or PLPPR2 or PLPPR4 or PLPPR3 or LPIN3 or LPIN1 or PLPP2 or PLPP5 or PLPP3 or PLPP4
   Evidence: PMID 8403799, 9370313

28. MAR00643, EC 3.1.1.4
   H2O + PE-LD pool -> 1-acyl-PE pool + H+ + fatty acid pool  (cytosol)
   Genes: PLA2G10 or PLA2G3 or PLA2G4C or PLA2G4A or PLA2G2D or PLA2G12A or PLA2G5 or PLA2G12B or PLA2G2F or PLA2G4D or PLB1 or PLA2G4F or JMJD7-PLA2G4B or PLA2G1B or PLAAT3 or PLA2G6 or PLA2G2C or PLA2G4E or PLA2G2A or PLA2G2E or PLA2G4B

29. MAR00644, EC 2.3.1.23
   1-acyl-PE pool + acyl-CoA pool -> CoA + PE-LD pool  (cytosol)
   Genes: LPCAT2 or LPCAT3 or LPCAT1 or LPCAT4 Closed in the default model.

30. MAR00653, EC 2.1.1.17
   PE-LD pool + SAM -> H+ + PE-NME-LD pool + SAH  (cytosol)
   Genes: PEMT

31. MAR00654, EC 2.1.1.17
   PE-NME-LD pool + SAM -> H+ + PPE-NME2-LD pool + SAH  (cytosol)
   Genes: PEMT
   Evidence: PMID 12431977

32. MAR00657, EC 2.1.1.17
   PPE-NME2-LD pool + SAM -> H+ + PC-LD pool + SAH  (cytosol)
   Genes: PEMT
   Evidence: PMID 12431977

33. MAR00629, EC 3.1.4.4
   H2O + PC-LD pool -> choline + H+ + phosphatidate-LD-PC pool  (cytosol)
   Genes: PLD1 or PLD3 or PLD2 or PLD4 or PLD6
   Evidence: PMID 10425394, 10818442, 1869526 Closed in the default model.

34. MAR00630, EC 3.1.1.4
   H2O + PC-LD pool -> 2-lysolecithin pool + H+ + fatty acid pool  (cytosol)
   Genes: PLA2G10 or PLA2G3 or PLA2G4C or PLA2G4A or PLA2G2D or PLA2G12A or PLA2G5 or PLA2G12B or PLA2G2F or PLA2G4D or PLB1 or PLA2G4F or JMJD7-PLA2G4B or PLA2G1B or PLAAT3 or PLA2G6 or PLA2G2C or PLA2G4E or PLA2G2A or PLA2G2E or PLA2G4B
   Evidence: PMID 11275266, 14744027, 7356635 Closed in the default model.

35. MAR00632, EC 2.3.1.23
   2-lysolecithin pool + acyl-CoA pool -> CoA + PC-LD pool  (cytosol)
   Genes: LPCAT2 or LPCAT3 or LPCAT1 or LPCAT4

36. MAR00634, EC 2.3.1.43
   cholesterol + PC-LD pool -> 2-lysolecithin pool + cholesterol-ester pool  (cytosol)
   Genes: LCAT
   Evidence: PMID 4335615, 4340992, 9829992

37. MAR00633, EC 3.1.1.5
   2-lysolecithin pool + H2O -> H+ + sn-glycerol-3-PC + fatty acid pool  (cytosol)
   Genes: LYPLA2 or PNPLA6 or PLA2G15 or LGALS13 or CLC or PLA2G4A or LYPLA1 or PNPLA7 or PNPLA8 or PLB1 or ASPG or CLCF1 Closed in the default model.

38. MAR00635, EC 3.1.4.2
   H2O + sn-glycerol-3-PC -> choline + H+ + sn-glycerol-3-phosphate  (cytosol)
   Genes: GPCPD1

39. MAR00483, EC 1.1.5.3
   sn-glycerol-3-phosphate [cytosol] + ubiquinone [mitochondria] -> DHAP [cytosol] + ubiquinol [mitochondria]
   Genes: GPD2
   Evidence: PMID 11955283, 2115809, 2923620, 3338458, 340460, 8401296, 8549872, 8579375, 9171333, 9244403, 9559543 Closed in the default model.

40. MAR00478, EC 1.1.1.94
   DHAP + H+ + NADPH -> NADP+ + sn-glycerol-3-phosphate  (cytosol)
   Genes: GPD1
   Evidence: PMID 16460752 Closed in the default model.

41. MAR00482, EC 1.1.5.3
   FAD + sn-glycerol-3-phosphate -> DHAP + FADH2  (cytosol)
   Genes: GPD2 Closed in the default model.

42. MAR00479, EC 1.1.1.8
   DHAP + H+ + NADH -> NAD+ + sn-glycerol-3-phosphate  (cytosol)
   Genes: GPD1L or GPD1
   Evidence: PMID 17045662, 7772607 Closed in the default model.

43. Phosphatidyl-CMP: Glycerophosphate Phosphatidyltransferase, EC 2.7.8.11
   sn-glycerol-3-phosphate + CDP-diacylglycerol-CL pool -> CMP + H+ + PGP-CL pool  (cytosol)
   Genes: PGS1
   Evidence: PMID 10799718

44. Phosphatidylglycerol Phosphate Phosphatase (Homo Sapiens), EC 3.1.3.27
   H2O + PGP-CL pool -> Pi + PG-CL pool  (cytosol)
   Genes: PTPMT1
   Evidence: PMID 10799718

45. Cardiolipin Synthase (Homo Sapiens), EC 2.3.1.21
   PG-CL pool + CDP-diacylglycerol-CL pool -> CL pool + CMP + H+  (cytosol)
   Genes: CRLS1
   Evidence: PMID 10799718

46. MAR09805, EC 3.1.4.38
   H2O + sn-glycerol-3-PC -> glycerol + H+ + phosphocholine  (cytosol)
   Genes: ENPP6 Closed in the default model.

47. MAR00450, EC 2.7.1.30
   ATP + glycerol -> ADP + H+ + sn-glycerol-3-phosphate  (cytosol)
   Genes: GK5 or GK2 or GK or GK3
   Evidence: PMID 15845384, 6316940 Closed in the default model.

48. Glycerophosphocholine Phosphodiesterase, EC 3.1.4.2
   H2O + sn-glycerol-3-PC -> choline + H+ + Glycerol 2-Phosphate  (cytosol)
   Genes: GPCPD1
   Evidence: PMID 182119, 3829393

49. MAR07597
   alkyl-glycerone-3-phosphate + 2 H+ + NADPH + fatty acid pool -> 2-acyl-1-alkyl-sn-glycero-3-phosphate + H2O + NADP+  (cytosol) Closed in the default model.

50. MAR00645, EC 3.1.1.5
   1-acyl-PE pool + H2O -> H+ + sn-glycerol-3-PE + fatty acid pool  (cytosol)
   Genes: LYPLA2 or PNPLA6 or PLA2G15 or LGALS13 or CLC or PLA2G4A or LYPLA1 or PNPLA7 or PNPLA8 or PLB1 or ASPG or CLCF1

51. MAR00646, EC 3.1.4.2
   H2O + sn-glycerol-3-PE -> ethanolamine + H+ + sn-glycerol-3-phosphate  (cytosol)
   Genes: GPCPD1

52. MAR00615, EC 2.7.8.1
   1,2-diacylglycerol-LD-PS pool + CDP-ethanolamine -> CMP + H+ + PE-PS-LD pool  (cytosol)
   Genes: CEPT1 or SELENOI
   Evidence: PMID 17132865

53. MAR00616, EC 4.1.1.65
   CO2 + PE-PS-LD pool -> H+ + PS-LD pool  (cytosol)
   Genes: PISD
   Evidence: PMID 15052332, 6859873, 9211308

54. MAR00660, EC 3.1.4.4
   H2O + PS-LD pool -> H+ + phosphatidate-LD-PS pool + serine  (cytosol)
   Genes: PLD1 or PLD3 or PLD2 or PLD4
   Evidence: PMID 11182251 Closed in the default model.

55. MAR00599, EC 3.1.3.4
   H2O + phosphatidate-LD-PS pool -> 1,2-diacylglycerol-LD-PS pool + Pi  (cytosol)
   Genes: PLPP1 or LPIN2 or PLPPR2 or PLPPR4 or PLPPR3 or LPIN3 or LPIN1 or PLPP2 or PLPP5 or PLPP3 or PLPP4
   Evidence: PMID 8403799, 9370313

56. MAR04627, EC 2.1.1.103
   ethanolamine-phosphate + SAM -> H+ + N-methylethanolamine-phosphate + SAH  (cytosol)
   Genes: CYP27A1
   Evidence: PMID 2403362 Closed in the default model.

57. MAR04838, EC 2.1.1.103
   N-methylethanolamine-phosphate + SAM -> 2 H+ + phosphodimethylethanolamine + SAH  (cytosol)
   Genes: CYP27A1
   Evidence: PMID 2403362 Closed in the default model.

58. MAR04839, EC 2.1.1.103
   phosphodimethylethanolamine + SAM -> phosphocholine + SAH  (cytosol)
   Genes: CYP27A1
   Evidence: PMID 2403362 Closed in the default model.

59. MAR00590, EC 2.3.1.51
   1-acylglycerol-3P pool + acyl-CoA pool -> CoA + phosphatidate-LD-PE pool  (cytosol)
   Genes: ABHD5 or AGPAT4 or MBOAT2 or AGPAT5 or AGPAT3 or AGPAT2 or MBOAT1 or LCLAT1 or AGPAT1
   Evidence: PMID 16620771 Closed in the default model.

60. MAR00591, EC 2.3.1.51
   1-acylglycerol-3P pool + acyl-CoA pool -> CoA + phosphatidate-LD-PS pool  (cytosol)
   Genes: ABHD5 or AGPAT4 or MBOAT2 or AGPAT5 or AGPAT3 or AGPAT2 or MBOAT1 or LCLAT1 or AGPAT1
   Evidence: PMID 16620771

61. MAR00592, EC 2.3.1.51
   1-acylglycerol-3P pool + acyl-CoA pool -> CoA + phosphatidate-LD-PI pool  (cytosol)
   Genes: ABHD5 or AGPAT4 or MBOAT2 or AGPAT5 or AGPAT3 or AGPAT2 or MBOAT1 or LCLAT1 or AGPAT1
   Evidence: PMID 16620771

62. MAR00600, EC 3.1.3.4
   H2O + phosphatidate-LD-PI pool -> 1,2-diacylglycerol-LD-PI pool + Pi  (cytosol)
   Genes: PLPP1 or LPIN2 or PLPPR2 or PLPPR4 or PLPPR3 or LPIN3 or LPIN1 or PLPP2 or PLPP5 or PLPP3 or PLPP4
   Evidence: PMID 8403799, 9370313 Closed in the default model.

63. Phosphatidate Cytidylyltransferase, EC 2.7.7.41
   CTP + H+ + phosphatidate-LD-PI pool -> CDP-diacylglycerol-LD-PI pool + PPi  (cytosol)
   Genes: CDS2 or CDS1

64. MAR00607, EC 2.7.7.41
   CDP-diacylglycerol-LD-PI pool + PPi -> CTP + H+ + phosphatidate-LD-PI pool  (cytosol)
   Genes: CDS2 or CDS1
   Evidence: PMID 1330695, 9370329 Closed in the default model.

65. MAR00610, EC 2.7.8.11
   CDP-diacylglycerol-LD-PI pool + inositol -> CMP + H+ + PI pool  (cytosol)
   Genes: CDIPT
   Evidence: PMID 9370331

66. MAR00593, EC 2.3.1.51
   1-acylglycerol-3P pool + acyl-CoA pool -> CoA + phosphatidate-LD-SM pool  (cytosol)
   Genes: ABHD5 or AGPAT4 or MBOAT2 or AGPAT5 or AGPAT3 or AGPAT2 or MBOAT1 or LCLAT1 or AGPAT1
   Evidence: PMID 16620771 Closed in the default model.

67. MAR00601, EC 3.1.3.4
   H2O + phosphatidate-LD-SM pool -> 1,2-diacylglycerol-LD-SM pool + Pi  (cytosol)
   Genes: PLPP1 or LPIN2 or PLPPR2 or PLPPR4 or PLPPR3 or LPIN3 or LPIN1 or PLPP2 or PLPP5 or PLPP3 or PLPP4
   Evidence: PMID 8403799, 9370313 Closed in the default model.

68. MAR00594, EC 2.3.1.51
   1-acylglycerol-3P-bile-PC pool + acyl-CoA-bile-PC pool -> CoA + phosphatidate-bile-PC pool  (cytosol)
   Genes: ABHD5 or AGPAT4 or MBOAT2 or AGPAT5 or AGPAT3 or AGPAT2 or MBOAT1 or LCLAT1 or AGPAT1
   Evidence: PMID 16620771 Closed in the default model.

69. MAR00602, EC 3.1.3.4
   H2O + phosphatidate-bile-PC pool -> 1,2-diacylglycerol-bile-PC pool + Pi  (cytosol)
   Genes: PLPP1 or LPIN2 or PLPPR2 or PLPPR4 or PLPPR3 or LPIN3 or LPIN1 or PLPP2 or PLPP5 or PLPP3 or PLPP4
   Evidence: PMID 15258914, 17463059 Closed in the default model.

70. MAR00613, EC 2.7.8.11
   CDP-diacylglycerol-LD-PI pool + inositol -> CMP + H+ + PI pool  (endoplasmic reticulum)
   Genes: CDIPT
   Evidence: PMID 9370331

71. MAR07591, EC 1.1.1.2
   NADP+ + 1-acylglycerol-3P pool <-> acylglycerone-phosphate + H+ + NADPH  (cytosol)
   Genes: AKR1A1
   Evidence: PMID 7669785

72. MAR07594, EC 2.5.1.26
   acylglycerone-phosphate + Hydroxy Alkyl Chain -> alkyl-glycerone-3-phosphate + H+ + fatty acid pool  (peroxisome)
   Genes: AGPS

73. MAR07612, EC 3.1.1.47
   2-acetyl-1-alkyl-sn-glycero-3-phosphocholine + H2O -> 1-organyl-2-lyso-sn-glycero-3-phosphocholine + acetate + H+  (extracellular)
   Genes: PLA2G7 Closed in the default model.

74. MAR07755, EC 2.7.1.29
   ATP + glycerone -> ADP + DHAP + H+  (extracellular)
   Genes: TKFC

75. MAR08362, EC 2.3.1.6
   acetylcholine + CoA -> acetyl-CoA + choline  (nucleus)
   Genes: CHAT Closed in the default model.

76. MAR08421, EC 3.1.1.7, 3.1.1.8
   acetylcholine + H2O -> acetate + choline + H+  (extracellular)
   Genes: ACHE or BCHE Closed in the default model.

77. MAR08519, EC 3.1.1.47
   2-acetyl-1-alkyl-sn-glycero-3-phosphocholine + H2O -> 1-alkyl-2-lysoglycerol-3-phosphocholine + acetate + H+  (extracellular)
   Genes: PLA2G7 Closed in the default model.

78. MAR08522
   1-radyl-2-acyl-sn-glycero-3-phosphocholine + H2O -> 1-alkyl-2-lysoglycerol-3-phosphocholine + H+ + fatty acid pool  (cytosol) Closed in the default model.

79. MAR08521
   1-alkyl-2-lysoglycerol-3-phosphocholine + acetyl-CoA -> 2-acetyl-1-alkyl-sn-glycero-3-phosphocholine + CoA  (cytosol)
   Genes: LPCAT2 or LPCAT1 or LPCAT4 Closed in the default model.

80. MAR07611, EC 3.1.1.47
   2-acetyl-1-alkyl-sn-glycero-3-phosphocholine + H2O -> 1-organyl-2-lyso-sn-glycero-3-phosphocholine + acetate + H+  (cytosol)
   Genes: PAFAH1B1 or PAFAH1B3 or PAFAH2 or ASPG or PAFAH1B2 Closed in the default model.

81. MAR07613, EC 2.3.1.67
   1-organyl-2-lyso-sn-glycero-3-phosphocholine + acetyl-CoA -> 2-acetyl-1-alkyl-sn-glycero-3-phosphocholine + CoA  (cytosol)
   Genes: LPCAT2 or LPCAT1 Closed in the default model.

82. MAR08518, EC 3.1.1.47
   2-acetyl-1-alkyl-sn-glycero-3-phosphocholine + H2O -> 1-alkyl-2-lysoglycerol-3-phosphocholine + acetate + H+  (cytosol)
   Genes: PAFAH1B1 or PAFAH1B3 or PAFAH2 or ASPG or PAFAH1B2 Closed in the default model.

83. RE3378C, EC 1.14.14.1
   1-alkyl-2-lysoglycerol-3-phosphocholine + H2O -> choline + H+ + 1-Alkyl-Sn-Glycerol 3-Phosphate  (cytosol) Closed in the default model.

84. RE3039C
   acetyl-CoA + 1-Alkyl-Sn-Glycerol 3-Phosphate <-> CoA + 1-Alkyl-2-Acetyl-Sn-Glycerol 3-Phosphate  (cytosol)

85. Alkylacetylglycerophosphatase, EC 3.1.3.59
   H2O + 1-Alkyl-2-Acetyl-Sn-Glycerol 3-Phosphate <-> 1-alkyl-2-acetyl-sn-glycerol + Pi  (cytosol)
   Evidence: PMID 8786821

86. MAR08523, EC 3.1.4.4
   H2O + PC-LD pool -> choline + H+ + phosphatidate-LD-PC pool  (Golgi apparatus)
   Genes: PLD1 or PLD3 or PLD2 or PLD4 Closed in the default model.

87. Phosphatidate Cytidylyltransferase, EC 2.7.7.41
   CTP + H+ + phosphatidate-LD-PI pool -> PPi + CDP-diacylglycerol-LD-PI pool  (mitochondria)
   Genes: CDS2 or CDS1 Closed in the default model.

88. Diacylglycerol Phosphate Kinase (Homo Sapiens), EC 2.7.1.107
   1,2-diacylglycerol-LD-TAG pool + ATP <-> ADP + H+ + phosphatidate-LD-TAG pool  (nucleus)
   Genes: DGKZ or DGKI

89. Phosphatidylethanolamine N-Methyltransferase, EC 2.1.1.17
   PE-LD pool + 3 SAM -> 3 H+ + PC-LD pool + 3 SAH  (endoplasmic reticulum)
   Genes: PEMT
   Evidence: PMID 9989271

90. MAR08525, EC 3.1.4.4
   H2O + PC-LD pool -> choline + H+ + phosphatidate-LD-PC pool  (endoplasmic reticulum)
   Genes: PLD1 or PLD3 or PLD2 or PLD4 Closed in the default model.

91. Phosphatidylserine Decarboxylase, EC 4.1.1.65
   H+ + PS-LD pool -> CO2 + PE-LD pool  (mitochondria)
   Genes: PISD
   Evidence: PMID 15052331, 9370338

92. Phosphatidylethanolamine N-Methyltransferase, EC 2.1.1.17
   PE-LD pool + 3 SAM -> 3 H+ + 3 SAH + PC-LD pool  (mitochondria)
   Genes: PEMT
   Evidence: PMID 9989271

93. Choline Phosphatase, EC 3.1.4.4
   H2O + PC-LD pool -> choline + H+ + phosphatidate-LD-PC pool  (mitochondria)
   Genes: PLD1
   Evidence: PMID 11481335, 8530346 Closed in the default model.

94. Alcohol Dehydrogenase (NADP+), EC 1.1.1.2
   alkyl-glycerone-3-phosphate + H+ + NADPH -> NADP+ + 1-Alkyl-Sn-Glycerol 3-Phosphate  (cytosol)
   Genes: AKR1A1
   Evidence: PMID 3615425

Genes: GK5, GK2, GK, GK3, CHPT1, CEPT1, GPD1, GPD1L, GPD2, GPAM, GPAT3, GPAT4, GPAT2, ABHD5, AGPAT4, MBOAT2, AGPAT5, AGPAT3, AGPAT2, MBOAT1, LCLAT1, AGPAT1, CDS2, CDS1, PGS1, CRLS1, PLPP1, LPIN2, PLPPR2, PLPPR4, PLPPR3, LPIN3, LPIN1, PLPP2, PLPP5, PLPP3, PLPP4, CDIPT, SELENOI, PISD, PTDSS2, PTDSS1, PLD1, PLD3, PLD2, PLD4, PLD6, PLA2G10, PLA2G3, PLA2G4C, PLA2G4A, PLA2G2D, PLA2G12A, PLA2G5, PLA2G12B, PLA2G2F, PLA2G4D, PLB1, PLA2G4F, JMJD7-PLA2G4B, PLA2G1B, PLAAT3, PLA2G6, PLA2G2C, PLA2G4E, PLA2G2A, PLA2G2E, PLA2G4B, LPCAT2, LPCAT3, LPCAT1, LPCAT4, LYPLA2, PNPLA6, PLA2G15, LGALS13, CLC, LYPLA1, PNPLA7, PNPLA8, ASPG, CLCF1, LCAT, GPCPD1, CHKB, CHKA, PCYT1B, PCYT1A, CHAT, ACHE, BCHE, ETNK1, ETNK2, PHOSPHO1, PCYT2, PEMT, CYP27A1, AKR1A1, AGPS, PAFAH1B1, PAFAH1B3, PAFAH2, PAFAH1B2, PLA2G7, TKFC, ENPP6, DGKZ, DGKI, PTPMT1

Subsystem: Glycerophospholipid metabolism